Cardiolipin Biosynthesis CL(i-12:0/i-14:0/16:0/i-21:0) (SMP0500801)

Organism: Mus musculus
Category: Metabolite Pathway / Metabolic

Description:
Cardiolipin (CL) is an important component of the inner mitochondrial membrane where it constitutes about 20% of the total lipid composition. It is essential for the optimal function of numerous enzymes that are involved in mitochondrial energy metabolism (Wikipedia). Cardiolipin biosynthesis occurs mainly in the mitochondria, but there also exists an alternative synthesis route for CDP-diacylglycerol that takes place in the endoplasmic reticulum. This second route may supplement this pathway. All membrane-localized enzymes are coloured dark green in the image. First, dihydroxyacetone phosphate (or glycerone phosphate) from glycolysis is used by the cytosolic enzyme glycerol-3-phosphate dehydrogenase [NAD(+)] to synthesize sn-glycerol 3-phosphate. Second, the mitochondrial outer membrane enzyme glycerol-3-phosphate acyltransferase esterifies an acyl-group to the sn-1 position of sn-glycerol 3-phosphate to form 1-acyl-sn-glycerol 3-phosphate (lysophosphatidic acid or LPA). Third, the enzyme 1-acyl-sn-glycerol-3-phosphate acyltransferase converts LPA into phosphatidic acid (PA or 1,2-diacyl-sn-glycerol 3-phosphate) by esterifying an acyl-group to the sn-2 position of the glycerol backbone. PA is then transferred to the inner mitochondrial membrane to continue cardiolipin synthesis. Fourth, magnesium-dependent phosphatidate cytidylyltransferase catalyzes the conversion of PA into CDP-diacylglycerol. Fifth, CDP-diacylglycerol--glycerol-3-phosphate 3-phosphatidyltransferase synthesizes phosphatidylglycerophosphate (PGP). Sixth, phosphatidylglycerophosphatase and protein-tyrosine phosphatase dephosphorylates PGP to form phosphatidylglycerol (PG). Last, cardiolipin synthase catalyzes the synthesis of cardiolipin by transferring a phosphatidyl group from a second CDP-diacylglycerol to PG. It requires a divalent metal cation cofactor.

Proteins:
Glycerol-3-phosphate dehydrogenase [NAD(+)], cytoplasmic (Gpd1, P13707); Glycerol-3-phosphate dehydrogenase [NAD(+)], cytoplasmic (Gpd1, Q5DTS5); 1-Acyl-sn-glycerol-3-phosphate acyltransferase epsilon (Agpat5, Q9D1E8); 1-acyl-sn-glycerol-3-phosphate acyltransferase epsilon (Agpat5, Q8CGN6); Phosphatidate cytidylyltransferase 2 (Cds2, Q99L43); Phosphatidate cytidylyltransferase 2 (Cds2, Q6NSU1); CDP-diacylglycerol--glycerol-3-phosphate 3-phosphatidyltransferase, mitochondrial (Pgs1, Q8BHF7); CDP-diacylglycerol--glycerol-3-phosphate 3-phosphatidyltransferase, mitochondrial (Pgs1, Q8R4R7); Phosphatidylglycerophosphatase and protein-tyrosine phosphatase 1 (Ptpmt1, Q66GT5); Phosphatidylglycerophosphatase and protein-tyrosine phosphatase 1 (Ptpmt1, Q9D622); Glycerol-3-phosphate acyltransferase; Cardiolipin synthase

Genes in the diagram:
Gpam, Crls1

Metabolites:
CDP-DG(i-12:0/i-14:0); Coenzyme A; Cytidine monophosphate; Cytidine triphosphate; Dihydroxyacetone phosphate; Glycerol 3-phosphate; Hydrogen Ion; Isododecanoyl-CoA; Isotetradecanoyl-CoA; LysoPA(i-12:0/0:0); NAD; NADH; PA(i-12:0/i-14:0); PG(16:0/16:0); PGP(i-12:0/i-14:0); Phosphate; Pyrophosphate; Water

Reactions among these elements:
1. Dihydroxyacetone phosphate + NADH => Glycerol 3-phosphate + NAD; catalysed by Glycerol-3-phosphate dehydrogenase [NAD(+)], cytoplasmic (Gpd1)
2. Isododecanoyl-CoA + Glycerol 3-phosphate => Coenzyme A + LysoPA(i-12:0/0:0); catalysed by Glycerol-3-phosphate acyltransferase
3. LysoPA(i-12:0/0:0) + Isotetradecanoyl-CoA => PA(i-12:0/i-14:0) + Coenzyme A; catalysed by 1-Acyl-sn-glycerol-3-phosphate acyltransferase epsilon
4. Cytidine triphosphate + PA(i-12:0/i-14:0) => Pyrophosphate + CDP-DG(i-12:0/i-14:0); catalysed by Phosphatidate cytidylyltransferase 2
5. CDP-DG(i-12:0/i-14:0) + Glycerol 3-phosphate => PGP(i-12:0/i-14:0) + Cytidine monophosphate; catalysed by CDP-diacylglycerol--glycerol-3-phosphate 3-phosphatidyltransferase, mitochondrial

References:
PMID 3027100, PMID 3755721, PMID 3015943, PMID 1721057, PMID 16682971, PMID 16141072